Organism: Homo sapiens
Category: Metabolic

Summary:
A triglyceride (TG, triacylglycerol, TAG, or triacylglyceride) is an ester derived from glycerol and three fatty acids. Triglycerides are the main constituents of body fat in humans and other animals, as well as vegetable fat. They are also present in the blood to enable the bidirectional transference of adipose fat and blood glucose from the liver, and are a major component of human skin oils. (Wikipedia) De novo biosynthesis of triglycerides is also known as the phosphatidic acid pathway, and it is mainly associated with the liver and adipose tissue. All membrane-localized enzymes are coloured dark green in the image. First, dihydroxyacetone phosphate (or glycerone phosphate) from glycolysis is used by the cytosolic enzyme glycerol-3-phosphate dehydrogenase [NAD(+)] to synthesize sn-glycerol 3-phosphate. Second, the mitochondrial outer membrane enzyme glycerol-3-phosphate acyltransferase esterifies an acyl-group to the sn-1 position of sn-glycerol 3-phosphate to form 1-acyl-sn-glycerol 3-phosphate (lysophosphatidic acid or LPA). The next three steps are localized to the endoplasmic reticulum membrane. The enzyme 1-acyl-sn-glycerol-3-phosphate acyltransferase converts LPA into phosphatidic acid (1,2-diacyl-sn-glycerol 3-phosphate) by esterifying an acyl-group to the sn-2 position of the glycerol backbone. Next, magnesium-dependent phosphatidate phosphatase catalyzes the conversion of phosphatidic acid into diacylglycerol. Last, the enzyme diacylglycerol O-acyltransferase synthesizes triacylglycerol from diacylglycerol and a fatty acyl-CoA.

Proteins:
Glycerol-3-phosphate acyltransferase 1, mitochondrial (GPAM, Q9HCL2); Glycerol-3-phosphate dehydrogenase [NAD(+)], cytoplasmic (GPD1, P21695); 1-acyl-sn-glycerol-3-phosphate acyltransferase alpha (AGPAT1, Q99943); Diacylglycerol O-acyltransferase 1 (DGAT1, O75907); Phosphatidate phosphatase LPIN1 (LPIN1, Q14693)

Metabolites:
Anteisotridecanoyl-CoA; Coenzyme A; DG(22:0/a-13:0/0:0); Dihydroxyacetone phosphate; Docosanoyl-CoA; Glycerol 3-phosphate; Hydrogen Ion; LPA(22:0/0:0); NAD; NADH; PA(22:0/a-13:0); Palmityl-CoA; Phosphate; TG(22:0/a-13:0/16:0); Water

Steps:
1. NADH + Dihydroxyacetone phosphate + Hydrogen Ion => NAD + Glycerol 3-phosphate; catalysed by Glycerol-3-phosphate dehydrogenase [NAD(+)], cytoplasmic (GPD1)
2. Docosanoyl-CoA + Glycerol 3-phosphate => Coenzyme A + LPA(22:0/0:0); catalysed by Glycerol-3-phosphate acyltransferase 1, mitochondrial (GPAM)
3. Anteisotridecanoyl-CoA + LPA(22:0/0:0) => Coenzyme A + PA(22:0/a-13:0); catalysed by 1-acyl-sn-glycerol-3-phosphate acyltransferase alpha (AGPAT1)
4. PA(22:0/a-13:0) + Water => Phosphate + DG(22:0/a-13:0/0:0); catalysed by Phosphatidate phosphatase LPIN1 (LPIN1)
5. Palmityl-CoA + DG(22:0/a-13:0/0:0) => Coenzyme A + TG(22:0/a-13:0/16:0); catalysed by Diacylglycerol O-acyltransferase 1 (DGAT1)

Linked pathways:
Glycolysis via Dihydroxyacetone phosphate

References:
PMID 18238778, PMID 21873652, PMID 16214399, PMID 8944226, PMID 24549054, PMID 7772607, PMID 14702039, PMID 17974005

Pathway: De Novo Triacylglycerol Biosynthesis TG(22:0/a-13:0/16:0) (SMP0036339, PW037241)